Gut microbiome atlas model msp_0037: Riboflavin metabolism
Organism: Bacteroides salyersiae (metagenomic species pangenome msp_0037)
11 reactions.
The model file names no subsystems; reactions are grouped by the subsystem or pathway that their identifiers have in BiGG, VMH, KEGG or MetaCyc, so a group may be only a fragment of its pathway.

1. GTP 7,8-8,9-dihydrolase (pyrophosphate-forming), EC 3.5.4.25
   3 H2O + GTP → PPi + Formate + H+ + 2,5-Diamino-6-(5'-phosphoribosylamino)-4-pyrimidineone  (cytosol)

2. 2,5-Diamino-6-hydroxy-4-(5-phosphoribosylamino)-pyrimidine, EC 3.5.4.26
   H2O + H+ + 2,5-Diamino-6-(5'-phosphoribosylamino)-4-pyrimidineone → NH3 + 5-Amino-6--5-phosphoribosylaminouracil  (cytosol)

3. 5-amino-6-(5-phosphoribitylamino)uracil:NADP+ 1'-oxidoreductase, EC 1.1.1.193
   NADPH + H+ + 5-Amino-6--5-phosphoribosylaminouracil → NADP + 5-Amino-6--5-phosphoribitylaminouracil  (cytosol)

4. pyrimidine phosphatase, EC 3.1.3.-
   H2O + 5-Amino-6--5-phosphoribitylaminouracil → Phosphate + H+ + 4--1-D-Ribitylamino-5-aminouracil  (cytosol)

5. 6,7-Dimethyl-8-(1-D-ribityl)lumazine:6,7-dimethyl-8-(1-D-ribityl), EC 2.5.1.9
   4--1-D-Ribitylamino-5-aminouracil + 3-4-dihydroxy-2-butanone4-phosphate ⇌ 2 H2O + Phosphate + H+ + 6-7-Dimethyl-8--1-D-ribityllumazine  (cytosol)

6. 6,7-Dimethyl-8-(1-D-ribityl)lumazine:6,7-dimethyl-8-(1-D-ribityl), EC 2.5.1.9
   2 6-7-Dimethyl-8--1-D-ribityllumazine → Riboflavin + 4--1-D-Ribitylamino-5-aminouracil  (cytosol)

7. ATP:riboflavin 5'-phosphotransferase, EC 2.7.1.26
   ATP + Riboflavin → ADP + FMN  (cytosol)

8. FAD nucleotidohydrolase, EC 3.6.1.9, 3.6.1.18
   AMP + FMN → H2O + FAD  (cytosol)

9. ATP:FMN adenylyltransferase, EC 2.7.7.2
   ATP + FMN → PPi + FAD  (cytosol)

10. Riboflavin-5-phosphate phosphohydrolase (acid optimum), EC 3.1.3.2
   H2O + FMN → Phosphate + H+ + Riboflavin  (cytosol)

11. 3,4-Dihydroxy-2-butanone 4-phosphate synthase, EC 4.1.99.12
   D-Ribulose5-phosphate → Formate + H+ + 3-4-dihydroxy-2-butanone4-phosphate  (cytosol)